Carnobacterium_maltaromaticum_A39_bc83__testmultiplegenomes.RAST.fbamodel (TheMEMOLab/SalmonMicrobialGenomeAtlas_SMGA): Fatty acid elongation
Organism: Carnobacterium maltaromaticum
6 reactions and 1 gene.
The model file names no subsystems; reactions are grouped by the subsystem or pathway that their identifiers have in BiGG, VMH, KEGG or MetaCyc, so a group may be only a fragment of its pathway.

reaction | equation | compartment | EC | gene rule | PMID
rxn00874_c0: butanoyl CoA acetyl CoA C butanoyltransferase | Acetyl-CoA + Butyryl-CoA <=> CoA + 3-Oxohexanoyl-CoA | cytosol_0 | 2.3.1.16, 2.3.1.9 | Carnobacterium_maltaromaticum_A39_bc83__testmultiplegenomes.RAST.CDS.3637 or Carnobacterium_maltaromaticum_A39_bc83__testmultiplegenomes.RAST.CDS.3637 | -
rxn03248_c0: Hexanoyl-CoA:acetyl-CoA C-acyltransferase | Acetyl-CoA + Hexanoyl-CoA <=> CoA + 3-Oxooctanoyl-CoA | cytosol_0 | 2.3.1.16 | Carnobacterium_maltaromaticum_A39_bc83__testmultiplegenomes.RAST.CDS.3637 | -
rxn02680_c0: Octanoyl-CoA:acetyl-CoA C-acyltransferase | Acetyl-CoA + Octanoyl-CoA <=> CoA + 3-Oxodecanoyl-CoA | cytosol_0 | 2.3.1.16 | Carnobacterium_maltaromaticum_A39_bc83__testmultiplegenomes.RAST.CDS.3637 or Carnobacterium_maltaromaticum_A39_bc83__testmultiplegenomes.RAST.CDS.3637 | -
rxn02804_c0: myristoyl-CoA:acetylCoA C-myristoyltransferase | Acetyl-CoA + Myristoyl-CoA <=> CoA + 3-Oxopalmitoyl-CoA | cytosol_0 | 2.3.1.155, 2.3.1.16 | Carnobacterium_maltaromaticum_A39_bc83__testmultiplegenomes.RAST.CDS.3637 | -
rxn03243_c0: Decanoyl-CoA:acetyl-CoA C-acyltransferase | Acetyl-CoA + Decanoyl-CoA <=> CoA + 3-Oxododecanoyl-CoA | cytosol_0 | 2.3.1.16 | Carnobacterium_maltaromaticum_A39_bc83__testmultiplegenomes.RAST.CDS.3637 or Carnobacterium_maltaromaticum_A39_bc83__testmultiplegenomes.RAST.CDS.3637 | -
rxn06510_c0: Lauroyl-CoA:acetyl-CoA C-acyltransferase | Acetyl-CoA + Lauroyl-CoA <=> CoA + 3-Oxotetradecanoyl-CoA | cytosol_0 | 2.3.1.16 | Carnobacterium_maltaromaticum_A39_bc83__testmultiplegenomes.RAST.CDS.3637 or Carnobacterium_maltaromaticum_A39_bc83__testmultiplegenomes.RAST.CDS.3637 | -